Path2Models BMID000000142424: Reactions with no subsystem
Organism: Nitrososphaera gargensis (strain Ga9.2)
14 reactions and 20 genes.

reaction | equation | compartment | EC | gene rule | PMID
succinate:acceptor oxidoreductase | AH2 + fumarate(2-) <-> succinate(2-) + an oxidized electron acceptor | intracellular | 1.3.99.1 | NGAR_RS09835 [Ngar_c20970] or NGAR_RS09840 [Ngar_c20980] or NGAR_RS09845 [Ngar_c20990] or NGAR_RS09850 [Ngar_c21000] | -
O3-acetyl-L-serine:thiosulfate 2-amino-2-carboxyethyltransferase (reducing, L-cysteine-forming) | H(+) + thioredoxin + trioxidosulfanidosulfate(1-) + O-acetyl-L-serine zwitterion <-> thioredoxin disulfide + acetate + L-cysteine zwitterion + HSO(3)(-) | intracellular | 2.5.1.47, 2.5.1.49, 4.2.99.8 | NGAR_RS10195 [Ngar_c21750] | -
citrate oxaloacetate-lyase (forming acetate from the pro-S carboxymethyl group of citrate) | citrate <-> acetate + oxaloacetate | intracellular | 4.1.3.6 | NGAR_RS00600 [Ngar_c01250] or NGAR_RS01715 [Ngar_c03720] | -
2-Acetolactate pyruvate-lyase (carboxylating) | pyruvate + 2-Hydroxyethyl-ThPP <-> H(+) + 2-acetyllactate + Thiamine diphosphate | intracellular | 2.2.1.6 | ilvB [Ngar_c22400] or ilvN [Ngar_c22410] | -
citrate hydroxymutase | isocitrate(3-) <-> citrate | intracellular | 4.2.1.3 | NGAR_RS13370 [Ngar_c28500] | -
2-oxoglutarate:[dihydrolipoyllysine-residue succinyltransferase]-lipoyllysine 2-oxidoreductase (decarboxylating, acceptor-succinylating) | 2 H(+) + 2-oxoglutarate + Enzyme N6-(lipoyl)lysine <-> CO(2) + [Dihydrolipoyllysine-residue succinyltransferase] S-succinyldihydrolipoyllysine | intracellular | 1.2.4.2 | NGAR_RS12520 [Ngar_c26660] or NGAR_RS13395 [Ngar_c28550] or NGAR_RS13400 [Ngar_c28560] | -
pyruvate:NAD+ 2-oxidoreductase (CoA-acetylating) | CoA + pyruvate + NAD(+) <-> NADH(2-) + CO(2) + acetyl-CoA(4-) | intracellular | 1.2.1.-, 1.2.1.51, 1.2.4.1, 1.8.1.4, 2.3.1.12 | NGAR_RS12520 [Ngar_c26660] | -
Acetyl-CoA:carbon-dioxide ligase (ADP-forming) | acetyl-CoA(4-) + Carboxybiotin-carboxyl-carrier protein <-> malonyl-CoA(5-) + Holo-[carboxylase] | intracellular | 6.4.1.2 | NGAR_RS00895 [Ngar_c01880] | -
biotin-carboxyl-carrier-protein:carbon-dioxide ligase (ADP-forming) | ATP + bicarbonate + Holo-[carboxylase] <-> Carboxybiotin-carboxyl-carrier protein + ADP + phosphate | intracellular | 6.3.4.14 | NGAR_RS00895 [Ngar_c01880] | -
2-Oxoglutarate dehydrogenase complex | CoA + 2-oxoglutarate + NAD(+) <-> NADH(2-) + CO(2) + succinyl-CoA(5-) | intracellular | 1.2.1.52, 1.2.4.2, 1.8.1.4, 2.3.1.61 | NGAR_RS12520 [Ngar_c26660] or NGAR_RS13395 [Ngar_c28550] or NGAR_RS13400 [Ngar_c28560] | -
RXN-13158.c | NAD(+) + (2R,3S)-3-isopropylmalate(2-) <-> NADH(2-) + CO(2) + 4-methyl-2-oxopentanoate | intracellular | 1.1.1.85 | NGAR_RS10490 [Ngar_c22430] | -
L-Histidinol:NAD+ oxidoreductase | 3 H(+) + 2 NADH(2-) + L-histidine zwitterion <-> L-histidinol(1+) + H2O + 2 NAD(+) | intracellular | 1.1.1.23 | hisD [Ngar_c30660] | -
3-isopropylmalate dehydratase | (2S)-2-isopropylmalate(2-) <-> (2R,3S)-3-isopropylmalate(2-) | intracellular | 4.2.1.33 | leuC [Ngar_c14750] or NGAR_RS11505 [Ngar_c24550] or leuD [Ngar_c14760] or NGAR_RS11500 [Ngar_c24540] | -
BIOMASS_REACTION | glycine + L-tyrosine zwitterion + L-aspartate(1-) + L-lysinium(1+) + L-threonine zwitterion + L-isoleucine zwitterion + L-leucine zwitterion + L-valine zwitterion + L-argininium(1+) + L-asparagine zwitterion + glutamate(1-) + L-glutamine zwitterion + L-proline + L-histidine zwitterion + L-alanine zwitterion + L-serine + L-cysteine zwitterion + L-methionine zwitterion + L-phenylalanine + L-tryptophan zwitterion + AMP + GMP(3-) + CMP + UMP(2-) + dAMP + dGMP(2-) + dCMP(2-) + dTMP + glycogen + ATP -> ADP + phosphate + biomass | biomass | - | - | -